Generated by homology with MetaCyc database (JunGeng/Microbiota-D3): 5-aminoimidazole ribonucleotide biosynthesis I
Organism: an organism or community that the file does not name
4 reactions and 4 genes.

- 5-phospho-beta-D-ribosylamine + ATP + glycine → N1-(5-phospho-beta-D-ribosyl)glycinamide + ADP + H+ + phosphate in the system. phosphoribosylaminemdashglycine ligase;phosphoribosylglycinamidine synthetase;phosphoribosylglycinamide ligase (EC 6.3.4.13), encoded by WP_076632162.1 or WP_076632164.1. Rhea 17453; KEGG R04144.
- N1-(5-phospho-beta-D-ribosyl)glycinamide + FORMYL-THF-GLU-N ⇌ N2-formyl-N1-(5-phospho-beta-D-ribosyl)glycinamide + H+ + H4PteGlun in the system. phosphoribosylglycinamide formyltransferase (EC 2.1.2.2), encoded by WP_076632162.1 or WP_076632164.1. Rhea 15056; KEGG R04325.
- 2-(formamido)-N1-(5-phospho-beta-D-ribosyl)acetamidine + ATP → 5-amino-1-(5-phospho-beta-D-ribosyl)imidazole + ADP + H+ + phosphate in the system. phosphoribosylformylglycinamidine cyclo-ligase;phosphoribosylformylglycinamide cyclo-ligase;phosphoribosylaminoimidazole synthetase (EC 6.3.3.1), encoded by WP_076632162.1 or WP_076632164.1 or WP_082267783.1. Rhea 23033; KEGG R04208.
- 5-phospho-beta-D-ribosylamine + L-glutamate + diphosphate ⇌ L-glutamine + 5-phospho-alpha-D-ribose 1-diphosphate + H2O in the system. amidophosphoribosyltransferase;phosphoribosylpyrophosphate amidotransferase (EC 2.4.2.14), encoded by WP_076632165.1. Rhea 14908; KEGG R01072.

Genes: WP_076632162.1, WP_076632164.1, WP_082267783.1, WP_076632165.1